290052.5 (emmamglass/ProbioticsAndWomensHealth): Selenocompound metabolism
Organism: Acetivibrio ethanolgignens
8 reactions and 21 genes.
The model file names no subsystems; reactions are grouped by the subsystem or pathway that their identifiers have in BiGG, VMH, KEGG or MetaCyc, so a group may be only a fragment of its pathway.
The model names genes by KEGG entries, such as cad:Curi_c25190. These are probably homologs, not this organism's own genes.

- Selenate + ATP <-> PPi + Adenylylselenate in the cytosol. ATP:selenate adenylyltransferase (EC 2.7.7.4), encoded by cad:Curi_c25190 or dvn:HQ394_03370 or apai:APAC_2597 or gxl:H845_1736 or ruj:E5Z56_09535 or nio:NITINOP_1277 or cace:CACET_c13400 or rpe:RPE_1761 or brk:CWS35_01960.
- Selenite + 3 NADPH + 4 H+ <-> Selenide + 3 H2O + 3 NADP in the cytosol. Hydrogen selenide:NADP+ oxidoreductase (EC 1.8.1.-, 1.8.1.9), encoded by git:C6V83_10585 or mhad:B586_16720 or acel:acsn021_42030 or gfe:Gferi_07350.
- H2O + ATP + Selenide <-> Phosphate + AMP + H+ + Selenophosphate in the cytosol. Selenide,Water Dikinase (EC 2.7.9.3), encoded by csci:HDCHBGLK_00554.
- Selenophosphate + L-Seryl-tRNA(Sec) <-> L-Selenocysteinyl-tRNA(Sec) + Phosphate + 2 H+ in the cytosol. Selenocysteine synthase (EC 2.9.1.1), encoded by csci:HDCHBGLK_00553.
- Methylselenic acid + 2 NADPH + 3 H+ <-> Methaneselenol + 2 H2O + 2 NADP in the cytosol. methaneselenol:NADP+ oxidoreductase (EC 1.8.1.9), encoded by git:C6V83_10585 or mhad:B586_16720 or acel:acsn021_42030 or gfe:Gferi_07350.
- O-Phosphorylhomoserine + Selenocysteine <-> Phosphate + Selenocystathionine in the cytosol. O-phosphorylhomoserine phosphate-lyase (adding selenocysteine) (EC 2.5.1.48), encoded by mcb:Mycch_4083.
- Selenocystathionine + H2O <-> Selenohomocysteine + NH3 + Pyruvate in the cytosol. Selenocystathionine L-homocysteine-lyase (deaminating) (EC 4.4.1.8), encoded by tta:Theth_1508 or afn:Acfer_2063 or csh:Closa_0943.
- 5-Methyltetrahydropteroyltri-L-glutamate + Selenohomocysteine <-> Tetrahydropteroyltri-L-glutamate + Selenomethionine in the cytosol. 5-methyltetrahydropteroyltri-L-glutamate:L-selenohomocysteine Se-methyltransferase (EC 2.1.1.13, 2.1.1.14), encoded by acel:acsn021_12790 or daa:AKL17_2636.